One subsystem of bin91.mdl (vicru93/Community-scale-metabolic-modelling-in-AD), a genome-scale metabolic model of an organism or community that the file does not name: 4 reactions and 4 genes.
The model file names no subsystems; reactions are grouped by the subsystem or pathway that their identifiers have in BiGG, VMH, KEGG or MetaCyc, so a group may be only a fragment of its pathway.

reaction | equation | compartment | EC | gene rule | PMID
L-Isoleucine:2-oxoglutarate aminotransferase | 2-Oxoglutarate + L-Isoleucine <=> L-Glutamate + 3MOP | cytosol | 2.6.1.42 | bin91.fa_assembly.RAST.CDS.1710 and bin91.fa_assembly.RAST.CDS.1710_mRNA | -
L-Valine:2-oxoglutarate aminotransferase | 2-Oxoglutarate + L-Valine <=> L-Glutamate + 3-Methyl-2-oxobutanoate | cytosol | 2.6.1.42, 2.6.1.6 | bin91.fa_assembly.RAST.CDS.1710 and bin91.fa_assembly.RAST.CDS.1710_mRNA | -
L-Leucine:2-oxoglutarate aminotransferase | 2-Oxoglutarate + L-Leucine <=> L-Glutamate + 4MOP | cytosol | 2.6.1.42, 2.6.1.6, 2.6.1.67 | bin91.fa_assembly.RAST.CDS.1710 and bin91.fa_assembly.RAST.CDS.1710_mRNA | -
acetyl-CoA:propanoyl-CoA 2-C-acetyltransferase | Acetyl-CoA + Propionyl-CoA <=> CoA + 2-Methylacetoacetyl-CoA | cytosol | 2.3.1.9, 2.3.1.16 | bin91.fa_assembly.RAST.CDS.471_mRNA and bin91.fa_assembly.RAST.CDS.471 | -

Subsystem: Valine, leucine and isoleucine degradation